AGORA2 Bacillus cereus HD73: Alanine and aspartate metabolism
Organism: Bacillus cereus HD73
16 reactions and 33 genes.

- L-alanine + H2O + NAD+ → H+ + NADH + Ammonium + Pyruvate in the cytosol. L-alanine dehydrogenase (EC 1.4.1.1), encoded by 1053200.3.273.peg or 1053200.3.4718.peg.
- 2-methyl-3-oxopropanoate + L-alanine ⇌ (S)-3-aminoisobutyric acid + Pyruvate in the cytosol. ala-L[c]:3-oxopropanoate aminotransferase (EC 2.6.1.18), encoded by WP_000312924.1 or WP_000648368.1.
- L-alanine ⇌ D-alanine in the cytosol. Alanine Racemase (EC 5.1.1.1), encoded by 1053200.3.5358.peg or 1053200.3.5712.peg.
- 2 D-alanine + ATP → ADP + D-Alanyl-D-alanine + H+ + phosphate in the cytosol. D-alanine--D-alanine ligase (EC 6.3.2.4), no gene assigned.
- D-alanine + FAD + H2O → FADH2 + Ammonium + Pyruvate in the cytosol. D-Amino acid dehydrogenase (EC 1.4.99.1), encoded by IG1_RS09480.
- 4-hydroxy-2-oxoglutarate(2-) + D-aspartate ⇌ erythro-4-hydroxy-L-glutamate(1-) + Oxaloacetate in the cytosol. D-Aspartate:2-oxoglutarate aminotransferase, encoded by WP_000648368.1 or WP_000312924.1.
- 2-Oxoglutarate + L-aspartate ⇌ L-glutamate + Oxaloacetate in the cytosol. Aspartate Transaminase (EC 2.6.1.1), encoded by 1053200.3.1150.peg or 1053200.3.1752.peg or 1053200.3.1780.peg or 1053200.3.1849.peg or 1053200.3.2002.peg or 1053200.3.2377.peg or 1053200.3.3857.peg or 1053200.3.4188.peg or 1053200.3.5294.peg.
- D-aspartate + H2O + O2 → Hydrogen peroxide + Ammonium + Oxaloacetate in the cytosol. D-Aspartate Oxidase, encoded by WP_001215267.1.
- N-acetyl-L-aspartate(2-) + H2O → Acetate + L-aspartate in the cytosol. N-Acetyl-L-Aspartate Amidohydrolase (EC 3.5.1.15), encoded by IG1_RS17265.
- L-aspartate + ATP + L-citrulline → AMP + N(omega)-(L-Arginino)succinate + H+ + Diphosphate in the cytosol. Argininosuccinate Synthase (EC 6.3.4.5), encoded by 1053200.3.266_23.peg.
- N(omega)-(L-Arginino)succinate ⇌ L-arginine + Fumarate in the cytosol. Argininosuccinate Lyase (EC 4.3.2.1), encoded by 1053200.3.1368_26.peg or 1053200.3.267_26.peg or 1053200.3.5607_25.peg.
- L-aspartate + ATP + L-glutamine + H2O → AMP + L-asparagine + L-glutamate + H+ + Diphosphate in the cytosol. Asparagine Synthase (Glutamine-Hydrolysing) (EC 6.3.5.4), encoded by 1053200.3.1665_13.peg or 1053200.3.2217_11.peg or 1053200.3.2838_14.peg or 1053200.3.3441_12.peg.
- L-asparagine + H2O → L-aspartate + Ammonium in the cytosol. L-Asparagine Amidohydrolase / Cyanoamino Acid Metabolism / Nitrogen Metabolism Ec:3.5.1.1 Ec:3.5.1.38, encoded by 1053200.3.2430_15.peg.
- L-aspartate + ATP + Ammonium → AMP + L-asparagine + H+ + Diphosphate in the cytosol. asparagine synthetase (EC 6.3.1.1), encoded by 1053200.3.2164.peg.
- L-aspartate + ATP + Ammonium → ADP + L-asparagine + H+ + phosphate in the cytosol. L Aspartate ammonia ligase ADP forming, irreversible, encoded by WP_000287883.1.
- L-aspartate → Fumarate + Ammonium in the cytosol. L-aspartase (EC 4.3.1.1), encoded by IG1_RS10870 or WP_000224178.1 or WP_000562127.1 or IG1_RS23480.